Butanoate metabolism in Bifidobacterium vansinderenii
Subsystem of 1984871.0 (lanl/friendlyNets), a genome-scale metabolic model of Bifidobacterium vansinderenii. It holds 3 reactions and 7 genes.
The model file names no subsystems; reactions are grouped by the subsystem or pathway that their identifiers have in BiGG, VMH, KEGG or MetaCyc, so a group may be only a fragment of its pathway.

1. 4-Hydroxybutanoate:NAD+ oxidoreductase, EC 1.1.1.61, 1.2.1.16
   4-Hydroxybutanoate + NAD <=> NADH + H+ + 4-Oxobutanoate  (cytosol)
   Genes: WP_093959864.1

2. Acetoacetate:CoA ligase (AMP-forming), EC 6.2.1.16
   ATP + CoA + Acetoacetate => PPi + AMP + H+ + Acetoacetyl-CoA  (cytosol)
   Genes: WP_093960675.1 or WP_093959285.1 or WP_093960669.1 or WP_093961537.1 or WP_093960034.1

3. (S)-2-Hydroxy-2-methyl-3-oxobutanoate carboxy-lyase, EC 4.1.1.5
   (2S)-2-hydroxy-2-methyl-3-oxobutanoate + H+ => (-)-acetoin + CO2  (cytosol)
   Genes: WP_093959622.1

Genes: WP_093959864.1, WP_093960675.1, WP_093959285.1, WP_093960669.1, WP_093961537.1, WP_093960034.1, WP_093959622.1